1496.5987.PATRIC.KEGGprot.bhi (csbl/cdifficile_diet_interactions): genome-scale metabolic model of an organism or community that the file does not name
File 1496.5987.PATRIC.KEGGprot.bhi.sbml in the GitHub repository csbl/cdifficile_diet_interactions.

The model has 1102 reactions, 1205 metabolites and 1213 genes. Metabolites by compartment: cytosol 1159, extracellular 46.
The model file names no subsystems; reactions are grouped by the subsystem or pathway that their identifiers have in BiGG, VMH, KEGG or MetaCyc, so a group may be only a fragment of its pathway.

Subsystems (reactions, genes):
- Reactions with no subsystem: 102, 182
- Purine metabolism: 73, 85
- Pyrimidine metabolism: 59, 56
- Exchange and demand reactions: 47, 0
- Porphyrin and chlorophyll metabolism: 39, 44
- Transport: 39, 0
- Glycolysis / Gluconeogenesis: 28, 64
- Cysteine and methionine metabolism: 26, 44
- Arginine and proline metabolism: 24, 47
- Fructose and mannose metabolism: 22, 79
- Fatty acid biosynthesis: 22, 15
- Alanine, aspartate and glutamate metabolism: 21, 41
- Glycine, serine and threonine metabolism: 19, 30
- Pentose phosphate pathway: 16, 32
- Amino sugar and nucleotide sugar metabolism: 16, 24
- Starch and sucrose metabolism: 16, 33
- Phenylalanine, tyrosine and tryptophan biosynthesis: 15, 24
- Methane metabolism: 15, 29
- Nicotinate and nicotinamide metabolism: 15, 16
- Ubiquinone and other terpenoid-quinone biosynthesis: 15, 28
- Histidine metabolism: 15, 21
- Terpenoid backbone biosynthesis: 14, 14
- Glycerophospholipid metabolism: 14, 21
- Valine, leucine and isoleucine biosynthesis: 14, 8
- Pantothenate and CoA biosynthesis: 14, 13
- One carbon pool by folate: 14, 8
- Galactose metabolism: 13, 40
- Lysine biosynthesis: 12, 35
- Folate biosynthesis: 12, 16
- Phenylalanine metabolism: 11, 34
- Biosynthesis of unsaturated fatty acids: 11, 5
- Riboflavin metabolism: 10, 15
- Tryptophan metabolism: 10, 11
- Vitamin B6 metabolism: 10, 6
- Pentose and glucuronate interconversions: 10, 18
- Pyruvate metabolism: 9, 26
- Glyoxylate and dicarboxylate metabolism: 9, 18
- Thiamine metabolism: 9, 16
- Fatty Acid Degradation: 8, 17
- Peptidoglycan biosynthesis: 8, 9
- Selenocompound metabolism: 8, 27
- Glycerolipid metabolism: 8, 13
- Drug metabolism - other enzymes: 8, 13
- Propanoate metabolism: 8, 14
- Glutathione metabolism: 8, 8
- Toluene degradation: 7, 4
- Chlorocyclohexane and chlorobenzene degradation: 7, 4
- Chloroalkane and chloroalkene degradation: 7, 8
- Butanoate metabolism: 7, 16
- Nitrogen metabolism: 7, 17
- Streptomycin biosynthesis: 6, 16
- Valine, leucine and isoleucine degradation: 6, 3
- Glucosinolate biosynthesis: 6, 1
- Tyrosine metabolism: 5, 7
- Ascorbate and aldarate metabolism: 5, 14
- Cyanoamino acid metabolism: 5, 5
- Sulfur metabolism: 5, 6
- Citrate cycle (TCA cycle): 5, 5
- Benzoate degradation: 4, 9
- Aminobenzoate degradation: 4, 8
- D-Arginine and D-ornithine metabolism: 4, 4
- Lipopolysaccharide biosynthesis: 4, 4
- Lysine degradation: 4, 4
- Phenylpropanoid biosynthesis: 4, 4
- beta-Alanine metabolism: 4, 4
- D-Glutamine and D-glutamate metabolism: 4, 5
- Monoterpenoid biosynthesis: 4, 1
- Fluorobenzoate degradation: 3, 3
- Drug metabolism - cytochrome P450: 3, 2
- Styrene degradation: 3, 6
- Limonene and pinene degradation: 3, 4
- fatty acid beta-oxidation II (peroxisome): 3, 6
- Biotin metabolism: 3, 4
- Lipoic acid metabolism: 3, 4
- Taurine and hypotaurine metabolism: 3, 5
- D-Alanine metabolism: 3, 7
- Synthesis and degradation of ketone bodies: 3, 2
- Naphthalene degradation: 2, 5
- Carbon fixation in photosynthetic organisms: 2, 8
- dTDP-3-acetamido-alpha-D-fucose biosynthesis: 2, 2
- Caprolactam degradation: 2, 4
- Fatty acid elongation: 2, 5
- Inositol phosphate metabolism: 2, 3
- Arachidonic acid metabolism: 2, 1
- Carbon fixation pathways in prokaryotes: 2, 2
- molybdenum cofactor biosynthesis: 2, 9
- Sphingolipid metabolism: 2, 2
- Butirosin and neomycin biosynthesis: 2, 3
- Metabolism of xenobiotics by cytochrome P450: 1, 2
- Retinol metabolism: 1, 2
- Biosynthesis of ansamycins: 1, 6
- Tropane, piperidine and pyridine alkaloid biosynthesis: 1, 2
- S-methyl-5'-thioadenosine degradation III: 1, 5
- glycerol degradation V: 1, 3
- citrate lyase activation: 1, 1
- superpathway of (Kdo)2-lipid A biosynthesis: 1, 3
- Carotenoid biosynthesis: 1, 1
- cyanate degradation: 1, 2
- Biosynthesis of vancomycin group antibiotics: 1, 2
- N-Glycan biosynthesis: 1, 2
- Xylene degradation: 1, 1
- vancomycin resistance I: 1, 1
- trehalose degradation I (low osmolarity): 1, 5
- C5-Branched dibasic acid metabolism: 1, 1
- acetyl-CoA fermentation to butanoate II: 1, 1
- Aminoacyl-tRNA biosynthesis: 1, 1
- nylon-6 oligomer degradation: 1, 1
- pyruvate fermentation to acetate and lactate I: 1, 5
- superpathway of cytosolic glycolysis (plants), pyruvate dehydrogenase and TCA cycle: 1, 2
- Steroid hormone biosynthesis: 1, 1
- Biosynthesis of 12-, 14- and 16-membered macrolides: 1, 1
- enterobacterial common antigen biosynthesis: 1, 1
- Steroid degradation: 1, 1
- Phosphonate and phosphinate metabolism: 1, 1
- Biosynthesis of siderophore group nonribosomal peptides: 1, 1
- Ether lipid metabolism: 1, 1
- Geraniol degradation: 1, 1
- ATP biosynthesis: 1, 0
- iron reduction and absorption: 1, 0
- nitrate reduction I (denitrification): 1, 0
- mevalonate pathway II (archaea): 1, 0
- L-methionine biosynthesis IV (archaea): 1, 0
- L-lysine biosynthesis I: 1, 0
- oleoresin monoterpene volatiles biosynthesis: 1, 0
- poly(ribitol phosphate) wall teichoic acid biosynthesis I (B. subtilis): 1, 0
- assimilatory sulfate reduction II: 1, 0
- 4-aminophenol degradation: 1, 0
- rubber biosynthesis: 1, 0

Biomass reaction Biomass Reaction: 0.4 Protein biosynthesis + 0.15 RNA transcription + 0.05 DNA replication + 0.05 Lipid + 0.2 Cell Wall polymer + 0.2 Cofactor Pool + 20 H2O + 20 ATP => Biomass + 20 ADP + 20 Phosphate